One subsystem of TBhypo680Balanced (celawson87/reverseEcology), a genome-scale metabolic model of an organism or community that the file does not name: 4 reactions and 1 gene.

reaction | equation | compartment | EC | gene rule | PMID
rxn03838 | H2O + Manninotriose → Galactose + Melibiose | cytoplasm | 3.2.1.22 | kb|g.234918.CDS.1211 | -
alpha-D-Glucoside glucohydrolase | H2O + Melibiose ⇌ D-Glucose + Galactose | cytoplasm | 3.2.1.20, 3.2.1.22 | kb|g.234918.CDS.1211 | -
a-galactosidase (stachyose) | H2O + Stachyose → Galactose + Melitose | cytoplasm | 3.2.1.22 | kb|g.234918.CDS.1211 | -
Raffinose galactohydrolase | H2O + Melitose → Galactose + Sucrose | cytoplasm | 3.2.1.22 | kb|g.234918.CDS.1211 | -

Subsystem: Fructooligosaccharides(FOS) and Raffinose Utilization|Melibiose Utilization|Galactosylceramide and Sulfatide metabolism